Pentose phosphate pathway in an organism or community that the file does not name
Subsystem of Lactococcus_2 (cgj-tang/MAMBO_MCMC_run), a genome-scale metabolic model of an organism or community that the file does not name. It holds 16 reactions and 16 genes.
The model file names no subsystems; reactions are grouped by the subsystem or pathway that their identifiers have in BiGG, VMH, KEGG or MetaCyc, so a group may be only a fragment of its pathway.

1. 2-Deoxy-D-ribose 1-phosphate 1,5-phosphomutase (rxn01986_c0), EC 5.4.2.7
   deoxyribose-1-phosphate <-> deoxyribose-5-phosphate  (cytosol_0)
   Genes: kb|g.613.peg.2418

2. Deoxyribokinase (rxn01987_c0), EC 2.7.1.15
   ADP + deoxyribose-5-phosphate <-> ATP + Thyminose  (cytosol_0)
   Genes: kb|g.613.peg.199

3. 2-Deoxy-D-ribose-5-phosphate acetaldehyde-lyase (rxn00784_c0), EC 4.1.2.4
   deoxyribose-5-phosphate <-> Acetaldehyde + Glyceraldehyde3-phosphate  (cytosol_0)
   Genes: kb|g.613.peg.743

4. Sedoheptulose-7-phosphate:D-glyceraldehyde-3-phosphate (rxn01200_c0), EC 2.2.1.1
   Glyceraldehyde3-phosphate + Sedoheptulose7-phosphate <-> ribose-5-phosphate + D-Xylulose5-phosphate  (cytosol_0)
   Genes: kb|g.613.peg.104

5. ATP:D-ribose 5-phosphotransferase (rxn00772_c0), EC 2.7.1.15
   ATP + D-Ribose <-> ADP + ribose-5-phosphate  (cytosol_0)
   Genes: kb|g.613.peg.199

6. ATP:D-ribose-5-phosphate pyrophosphotransferase (rxn00770_c0), EC 2.7.6.1
   ATP + ribose-5-phosphate <-> AMP + PRPP  (cytosol_0)
   Genes: (kb|g.613.peg.1698) or (kb|g.613.peg.2165)

7. D-Ribose-5-phosphate ketol-isomerase (rxn00777_c0), EC 5.3.1.6
   ribose-5-phosphate <-> D-Ribulose5-phosphate  (cytosol_0)
   Genes: kb|g.613.peg.1041

8. D-Ribulose-5-phosphate 3-epimerase (rxn01116_c0), EC 5.1.3.1
   D-Ribulose5-phosphate <-> D-Xylulose5-phosphate  (cytosol_0)
   Genes: kb|g.613.peg.1811

9. D-Xylulose 5-phosphate D-glyceraldehyde-3-phosphate-lyase (rxn01187_c0), EC 4.1.2.22, 4.1.2.9
   Phosphate + H+ + D-Xylulose5-phosphate -> H2O + Glyceraldehyde3-phosphate + Acetylphosphate  (cytosol_0)
   Genes: kb|g.613.peg.436

10. 2-dehydro-3-deoxy-D-gluconate-6-phosphate (rxn03884_c0), EC 4.1.2.-, 4.1.2.14
   2-Keto-3-deoxy-6-phosphogluconate <-> Pyruvate + Glyceraldehyde3-phosphate  (cytosol_0)
   Genes: (kb|g.613.peg.246) and (kb|g.613.peg.246)

11. D-Ribose 1,5-phosphomutase (rxn00778_c0), EC 5.4.2.2, 5.4.2.7
   Ribose 1-phosphate <-> ribose-5-phosphate  (cytosol_0)
   Genes: kb|g.613.peg.2418

12. beta-D-Glucose-6-phosphate:NADP+ 1-oxoreductase (rxn01975_c0), EC 1.1.1.49
   NADP + beta-D-Glucose 6-phosphate <-> NADPH + H+ + 6-phospho-D-glucono-1-5-lactone  (cytosol_0)
   Genes: kb|g.613.peg.1257

13. 6-Phospho-D-glucono-1,5-lactone lactonohydrolase (rxn01476_c0), EC 3.1.1.31
   H2O + 6-phospho-D-glucono-1-5-lactone -> H+ + 6-Phospho-D-gluconate  (cytosol_0)
   Genes: kb|g.613.peg.1380

14. 6-Phospho-D-gluconate:NADP+ 2-oxidoreductase (decarboxylating) (rxn01115_c0), EC 1.1.1.351, 1.1.1.44
   NADP + 6-Phospho-D-gluconate -> NADPH + CO2 + D-Ribulose5-phosphate  (cytosol_0)
   Genes: (kb|g.613.peg.2015) or (kb|g.613.peg.1040)

15. ATP:D-Gluconate 6-phosphotransferase (rxn01275_c0), EC 2.7.1.12
   ATP + GLCN <-> ADP + 6-Phospho-D-gluconate  (cytosol_0)
   Genes: kb|g.613.peg.1144

16. ATP:2-dehydro-3-deoxy-D-gluconate 6-phosphotransferase (rxn01123_c0), EC 2.7.1.178, 2.7.1.45
   ATP + 2-keto-3-deoxygluconate <-> ADP + 2-Keto-3-deoxy-6-phosphogluconate  (cytosol_0)
   Genes: kb|g.613.peg.378